One subsystem of KBase model GCF_000014785.1, a genome-scale metabolic model of Alkalilimnicola ehrlichii MLHE-1: 28 reactions and 22 genes.
The model file names no subsystems; reactions are grouped by the subsystem or pathway that their identifiers have in BiGG, VMH, KEGG or MetaCyc, so a group may be only a fragment of its pathway.

reaction | equation | compartment | EC | gene rule | PMID
Uroporphyrinogen I carboxy-lyase | 4 H+ + UroporphyrinogenI <-> 4 CO2 + CoproporphyrinogenI | cytosol | 4.1.1.37 | MLG_RS13985 | -
ATP:cob(I)yrinic acid-a,c-diamide Cobeta-adenosyltransferase | ATP + H+ + Cob(I)yrinate diamide <-> Triphosphate + Adenosyl cobyrinate diamide | cytosol | 2.5.1.17 | MLG_RS14230 | -
ATP:cobinamide Cobeta-adenosyltransferase | ATP + H+ + Cobinamide <-> Triphosphate + Adenosyl cobinamide | cytosol | 2.5.1.17 | MLG_RS14230 | -
Adenosyl cobinamide kinase | ATP + Adenosyl cobinamide <-> ADP + H+ + Adenosyl cobinamide phosphate | cytosol | 2.7.1.156 | MLG_RS14280 | -
adenosylcobyric acid:(R)-1-aminopropan-2-yl phosphate ligase | ATP + (R)-1-Aminopropan-2-yl phosphate + Adenosylcobyric acid <-> ADP + Phosphate + H+ + Adenosyl cobinamide phosphate | cytosol | 6.3.1.10 | MLG_RS14250 | -
Adenosyl cobinamide phosphate guanyltransferase | GTP + Adenosyl cobinamide phosphate <-> PPi + H+ + Adenosylcobinamide-GDP | cytosol | 2.7.7.62 | MLG_RS14280 | -
Adenosylcobalamin 5'-phosphate synthase | alpha-Ribazole + Adenosylcobinamide-GDP <-> H+ + GMP + Calomide | cytosol | 2.7.8.26 | MLG_RS14240 | -
rxn04413 | GTP + Adenosyl cobinamide <-> GDP + H+ + Adenosyl cobinamide phosphate | cytosol | 2.7.1.156 | MLG_RS14280 | -
adenosylcobyric acid:(R)-1-aminopropan-2-ol ligase (ADP-forming) | ATP + 1-Aminopropan-2-ol + Adenosylcobyric acid <-> ADP + Phosphate + H+ + Adenosyl cobinamide | cytosol | 6.3.1.10 | MLG_RS14250 | -
adenosylcobyric acid synthase (glutamine-hydrolysing) | 4 H2O + 4 ATP + 4 L-Glutamine + Adenosyl cobyrinate diamide <-> 4 ADP + 4 Phosphate + 4 L-Glutamate + 4 H+ + Adenosylcobyric acid | cytosol | 6.3.5.10 | MLG_RS14220 | -
L-Glutamate:tRNA(Glu) ligase (AMP-forming) | ATP + L-Glutamate + tRNA-Glu -> PPi + AMP + H+ + L-Glutamyl-tRNA-Glu | cytosol | 6.1.1.17, 6.1.1.24 | MLG_RS06640 | -
L-glutamate-semialdehyde: NADP+ oxidoreductase(L-glutamyl-tRNA(Glu)-forming) | NADPH + H+ + L-Glutamyl-tRNA-Glu <-> NADP + L-Glutamate1-semialdehyde + tRNA-Glu | cytosol | 1.2.1.70 | MLG_RS01395 | -
(S)-4-Amino-5-oxopentanoate 4,5-aminomutase | 5-Aminolevulinate <-> L-Glutamate1-semialdehyde | cytosol | 5.4.3.8 | MLG_RS04170 | -
5-aminolevulinate hydro-lyase (adding 5-aminolevulinate and cyclizing; porphobilinogen-forming) | 2 5-Aminolevulinate -> 2 H2O + H+ + Porphobilinogen | cytosol | 4.2.1.24 | MLG_RS14300 | -
porphobilinogen:(4-[2-carboxyethyl]-3-[carboxymethyl]pyrrol-2-yl)methyltransferase (hydrolysing) | H2O + 4 Porphobilinogen -> 4 NH3 + Hydroxymethylbilane | cytosol | 2.5.1.61, 4.3.1.8 | MLG_RS13495 | -
Hydroxymethylbilane hydro-lyase(cyclizing) | Hydroxymethylbilane <-> H2O + UroporphyrinogenIII | cytosol | 4.2.1.75 | MLG_RS13490 | -
Uroporphyrinogen-III carboxy-lyase | 4 H+ + UroporphyrinogenIII <-> 4 CO2 + CoproporphyrinogenIII | cytosol | 4.1.1.37 | MLG_RS13985 | -
coproporphyrinogen-III:S-adenosyl-L-methionine oxidoreductase(decarboxylating) | 2 S-Adenosyl-L-methionine + CoproporphyrinogenIII <-> 2 CO2 + 2 L-Methionine + ProtoporphyrinogenIX + 2 5'-Deoxyadenosine | cytosol | 1.3.98.3, 1.3.99.22 | MLG_RS07015 | -
Coproporphyrinogen:oxygen oxidoreductase(decarboxylating) | O2 + 2 H+ + CoproporphyrinogenIII <-> 2 H2O + 2 CO2 + ProtoporphyrinogenIX | cytosol | 1.3.3.3 | MLG_RS13315 and MLG_RS02745 and MLG_RS00915 | -
Protoporphyrinogen-IX:oxygen oxidoreductase | 3 O2 + 2 ProtoporphyrinogenIX -> 6 H2O + 2 Protoporphyrin | cytosol | 1.3.3.4 | - | -
protoheme ferro-lyase (protoporphyrin-forming) | Protoporphyrin + Fe2+ <-> Heme + 2 H+ | cytosol | 4.99.1.1 | MLG_RS03795 | -
protoheme IX farnesyltransferase | H2O + Heme + Farnesyldiphosphate <-> PPi + H+ + hemeO | cytosol | 2.5.1.- | MLG_RS01510 | -
L-threonine-O-3-phosphate carboxy-lyase | H+ + L-Threonine phosphate -> CO2 + (R)-1-Aminopropan-2-yl phosphate | cytosol | 4.1.1.81 | MLG_RS14255 | -
Nicotinate-nucleotide:dimethylbenzimidazole phospho-D-ribosyltransferase | Nicotinate ribonucleotide + Dimethylbenzimidazole <-> H+ + Niacin + alpha-Ribazole 5'-phosphate | cytosol | 2.4.2.21 | MLG_RS14275 | -
alpha-ribazole 5-phosphate phosphatase | H2O + alpha-Ribazole 5'-phosphate -> Phosphate + alpha-Ribazole | cytosol | 3.1.3.73 | MLG_RS14245 | -
S-Adenosyl-L-methionine:uroporphyrin-III C-methyltransferase | 2 H+ + Siroheme <-> Sirohydrochlorin + Fe2+ | cytosol | 4.99.1.4 | MLG_RS08575 | -
Fe(II):oxygen oxidoreductase | 2 H2O + 4 fe3 -> O2 + 4 H+ + 4 Fe2+ | cytosol | 1.16.3.1 | - | -
S-Adenosyl-L-methionine:uroporphyrin-III C-methyltransferase | NAD + Precorrin 2 -> NADH + 2 H+ + Sirohydrochlorin | cytosol | 1.3.1.76 | - | -

Genes: MLG_RS13985, MLG_RS14250, MLG_RS13495, MLG_RS13490, MLG_RS14230, MLG_RS06640, MLG_RS14300, MLG_RS14255, MLG_RS14280, MLG_RS04170, MLG_RS14220, MLG_RS07015, MLG_RS01510, MLG_RS14245, MLG_RS13315, MLG_RS02745, MLG_RS00915, MLG_RS14240, MLG_RS14275, MLG_RS08575, MLG_RS01395, MLG_RS03795

Subsystem: Porphyrin and chlorophyll metabolism